Vancomycin resistance - Listeria monocytogenes WSLC1001 (serotype 1/2a)
KEGG pathway lmow01502
Organism: Listeria monocytogenes WSLC1001 (serotype 1/2a) (Prokaryotes > Bacteria > Bacilli > Listeria)
The steps and any description are KEGG's general ones. This genome's genes are matched to them by orthology.
Class: Human Diseases > Drug resistance: antimicrobial

Vancomycin (VCM) is a glycopeptide antibiotic agent that inhibits the synthesis of peptidolgycan in the production of bacterial cell walls. It is active in most Gram-positive bacteria and acts by binding to the D-Ala-D-Ala C-terminus of pentapeptide, thus blocking the addition of subunits to the peptidoglycan backbone. The resistance to VCM was first described among enterococci in the late 1980s in Europe. Subsequently, vancomycin-resistant enteococci (VRE) have been observed in many countries. The genes encoding resistance are carried on plasmids that can tranfer themselves from cell to cell and on tranponsons that can jump from plamids to the chromosome. Up to now, at least six resistance operon types are characterized, namely VanA, VanB, VanC, VanD, VanE and VanG. The VanA and VanB operons are detected on plasmids or in the chromosome, whereas the rest are found in the chromosome. In addition, Streptomyces, which is non-pathogenic, non-glycopeptide-producing actinomycete, also shows high-level resistance to VCM. In Streptomyces, novel genes (vanK and vanJ) are characterized with no counterparts found in the resistance clusters of pathogenic bacteria. The expression of vancomycin resistance pathway is induced by the VanS-VanR two component system, and D-Ala-D-Lac or D-Ala-D-Ser dipsipeptides are formed in place of D-Ala-D-Ala dipeptide. Thus, VCM cannot bind to pentadepsipeptide[D-Lac] or pentadepsipeptide[D-Ser]. The D-Ala-D-Lac variation shows high levels of resistance to VCM, especially in VanA type, wheras the D-Ala-D-Ser variation shows low levels of resistance. The modified pepidoglycan can interact with cross-linking enzymes (PBPs), thus cell wall is successfully formed.

Interactions and regulation (reference wiring, genes placed by orthology)
- Key: -> activation, -| inhibition, => induced expression, =| repressed expression, --- binding, -+- dissociation, ..> indirect effect, -/- lost interaction, ... state change.
- Vancomycin is linked to AX10_13880 [vanSB] (relation type not given)
- AX10_13880 [vanSB] -> AX10_13875 [vanRB] (phosphorylation)
- AX10_13875 [vanRB] => AX10_03510 [vanY]

Genes
- AX10_13880: histidine kinase [K18345; EC 2.7.13.3]
- AX10_13875: transcriptional regulator [K18344]
- ddl (AX10_12805): D-alanine--D-alanine ligase [K01921; EC 6.3.2.4]
- AX10_12965: alanine racemase [K01775; EC 5.1.1.1]
- AX10_12810: UDP-N-acetylmuramoyl-tripeptide--D-alanyl-D-alanine ligase [K01929; EC 6.3.2.10]
- AX10_04425: phospho-N-acetylmuramoyl-pentapeptide-transferase [K01000; EC 2.7.8.13]
- AX10_04415: UDP-diphospho-muramoylpentapeptide beta-N-acetylglucosaminyltransferase [K02563; EC 2.4.1.227]
- AX10_03510: D-alanyl-D-alanine carboxypeptidase [K07260; EC 3.4.17.14]
